# Metabolic pathways - Mycoplasma cottewii (part 2 of 2)
KEGG pathway mcot01100
Organism: Mycoplasma cottewii (Prokaryotes > Bacteria > Mycoplasmatota > Mycoplasma)
Derived from the reference map by orthology, which does not show that the pathway is active here.

## Further reactions
- Xanthine <=> Xanthosine 5'-phosphate. Xanthosine 5'-phosphate + Diphosphate <=> Xanthine + 5-Phospho-alpha-D-ribose 1-diphosphate (R02142, EC 2.4.2.8). Catalysed by hypoxanthine phosphoribosyltransferase: hpt.
- Xanthosine <=> Xanthine. Xanthosine + Orthophosphate <=> Xanthine + alpha-D-Ribose 1-phosphate (R02297, EC 2.4.2.1). Catalysed by purine-nucleoside phosphorylase: NX779_04115.
- dGTP <=> dGMP. dGTP + H2O <=> dGMP + Diphosphate (R01855, EC 3.6.1.-). Catalysed by XTP/dITP diphosphohydrolase: rdgB (NX779_01640).
- Deoxyguanosine <=> Guanine. Deoxyguanosine + Orthophosphate <=> Guanine + 2-Deoxy-D-ribose 1-phosphate (R01969, EC 2.4.2.1). Catalysed by purine-nucleoside phosphorylase: NX779_04115.
- Dihydrofolate <=> Folate. Dihydrofolate + NAD+ <=> Folate + NADH + H+ (R02235, EC 1.5.1.3). Catalysed by dihydrofolate reductase: NX779_03350.
- Folate <=> Tetrahydrofolate. Tetrahydrofolate + 2 NAD+ <=> Folate + 2 NADH + 2 H+ (R00937, EC 1.5.1.3). Catalysed by dihydrofolate reductase: NX779_03350.
- Folinic acid <=> 5,10-Methenyltetrahydrofolate. ATP + Folinic acid + H+ <=> ADP + Orthophosphate + 5,10-Methenyltetrahydrofolate (R02301, EC 6.3.3.2). Catalysed by 5-formyltetrahydrofolate cyclo-ligase: NX779_03265.
- Tetrahydrofolate <=> 10-Formyltetrahydrofolate. L-Methionyl-tRNA + 10-Formyltetrahydrofolate <=> Tetrahydrofolate + N-Formylmethionyl-tRNA (R03940, EC 2.1.2.9). Catalysed by methionyl-tRNA formyltransferase: fmt (NX779_01720).
- Folate <=> Tetrahydrofolate. Tetrahydrofolate + 2 NADP+ <=> Folate + 2 NADPH + 2 H+ (R00940, EC 1.5.1.3). Catalysed by dihydrofolate reductase: NX779_03350.
- Dihydrofolate <=> Folate. Dihydrofolate + NADP+ <=> Folate + NADPH + H+ (R02236, EC 1.5.1.3). Catalysed by dihydrofolate reductase: NX779_03350.
- Adenosine <=> Adenine. Adenosine + Orthophosphate <=> Adenine + alpha-D-Ribose 1-phosphate (R01561, EC 2.4.2.1). Catalysed by purine-nucleoside phosphorylase: NX779_04115.
- AMP <=> Adenine. AMP + Diphosphate <=> Adenine + 5-Phospho-alpha-D-ribose 1-diphosphate (R00190, EC 2.4.2.7). Catalysed by adenine phosphoribosyltransferase: NX779_01845.
- dATP <=> dADP. dATP + Pyruvate <=> dADP + Phosphoenolpyruvate (R01138, EC 2.7.1.40). Catalysed by pyruvate kinase: pyk.
- dADP <=> dAMP. ATP + dAMP <=> ADP + dADP (R01547, EC 2.7.4.3). Catalysed by adenylate kinase: NX779_03870.
- Deoxyadenosine <=> Adenine. Deoxyadenosine + Orthophosphate <=> Adenine + 2-Deoxy-D-ribose 1-phosphate (R02557, EC 2.4.2.1). Catalysed by purine-nucleoside phosphorylase: NX779_04115.
- dAMP <=> Deoxyadenosine. ATP + Deoxyadenosine <=> ADP + dAMP (R02089, EC 2.7.1.76). Catalysed by deoxyadenosine/deoxycytidine kinase: NX779_01960.
- 1-(5'-Phosphoribosyl)-5-amino-4-imidazolecarboxamide <=> 5-Amino-4-imidazolecarboxyamide. 1-(5'-Phosphoribosyl)-5-amino-4-imidazolecarboxamide + Diphosphate <=> 5-Amino-4-imidazolecarboxyamide + 5-Phospho-alpha-D-ribose 1-diphosphate (R04378, EC 2.4.2.7). Catalysed by adenine phosphoribosyltransferase: NX779_01845.
- Hypoxanthine <=> Deoxyinosine. Deoxyinosine + Orthophosphate <=> Hypoxanthine + 2-Deoxy-D-ribose 1-phosphate (R02748, EC 2.4.2.1). Catalysed by purine-nucleoside phosphorylase: NX779_04115.
- IMP <=> Hypoxanthine. IMP + Diphosphate <=> Hypoxanthine + 5-Phospho-alpha-D-ribose 1-diphosphate (R01132, EC 2.4.2.8). Catalysed by hypoxanthine phosphoribosyltransferase: hpt.
- D-Fructose 1-phosphate <=> Glycerone phosphate. D-Fructose 1-phosphate <=> Glycerone phosphate + D-Glyceraldehyde (R02568, EC 4.1.2.13). Catalysed by fructose-bisphosphate aldolase, class II: fba.
- alpha-D-Glucose <=> Dextrin. Dextrin + H2O <=> D-Glucose + Dextrin (R01791, EC 3.2.1.10). Catalysed by oligo-1,6-glucosidase: NX779_03690.
- alpha-D-Glucose 6-phosphate <=> alpha-D-Glucose. Protein N(pi)-phospho-L-histidine + D-Glucose <=> Protein histidine + alpha-D-Glucose 6-phosphate (R02738, EC 2.7.1.199). Catalysed by sugar PTS system EIIA component: NX779_02555; glucose PTS system EIICB or EIICBA component: NX779_04130; maltose/glucose PTS system EIICB component: NX779_00090, NX779_00095.
- Cytidine <=> Uridine. Cytidine + H2O <=> Uridine + Ammonia (R01878, EC 3.5.4.5). Catalysed by cytidine deaminase: cdd (NX779_03875).
- Cytidine <=> Cytosine. Cytidine + Orthophosphate <=> Cytosine + alpha-D-Ribose 1-phosphate (R02296, EC 2.4.2.2). Catalysed by pyrimidine-nucleoside phosphorylase: NX779_03675, NX779_04100.
- CMP <=> Cytidine. ATP + Cytidine <=> ADP + CMP (R00513, EC 2.7.1.48). Catalysed by uridine kinase: udk (NX779_01545).
- CMP <=> Cytidine. UTP + Cytidine <=> UDP + CMP (R00516). Catalysed by uridine kinase: udk.
- CMP <=> Cytidine. GTP + Cytidine <=> GDP + CMP (R00517, EC 2.7.1.48). Catalysed by uridine kinase: udk.
- CMP <=> Cytidine. dATP + Cytidine <=> dADP + CMP (R01548). Catalysed by uridine kinase: udk.
- CMP <=> Cytidine. dGTP + Cytidine <=> dGDP + CMP (R02091). Catalysed by uridine kinase: udk.
- CMP <=> Cytidine. dCTP + Cytidine <=> dCDP + CMP (R02371). Catalysed by uridine kinase: udk.
- CMP <=> Cytidine. dUTP + Cytidine <=> dUDP + CMP (R02372). Catalysed by uridine kinase: udk.
- CDP <=> CMP. ATP + CMP <=> ADP + CDP (R00512, EC 2.7.4.25). Catalysed by CMP/dCMP kinase: cmk (NX779_02230).
- dUDP <=> dUMP. ATP + dUMP <=> ADP + dUDP (R02098, EC 2.7.4.9). Catalysed by dTMP kinase: tmk.
- dUMP <=> dCMP. dCMP + H2O <=> dUMP + Ammonia (R01663, EC 3.5.4.12). Catalysed by dCMP deaminase: NX779_03340.
- L-Serine <=> 5,10-Methylenetetrahydromethanopterin. L-Serine + 5,6,7,8-Tetrahydromethanopterin <=> 5,10-Methylenetetrahydromethanopterin + Glycine + H2O (R09099, EC 2.1.2.1). Catalysed by glycine hydroxymethyltransferase: NX779_00610.
- alpha-D-Ribose 1-phosphate <=> D-Ribose 5-phosphate (R01057, EC 5.4.2.2). Catalysed by phosphoglucomutase: NX779_04095.
- UMP <=> Uracil. UMP + Diphosphate <=> Uracil + 5-Phospho-alpha-D-ribose 1-diphosphate (R00966, EC 2.4.2.9). Catalysed by uracil phosphoribosyltransferase: upp (NX779_00620).
- UMP <=> Uridine. UTP + Uridine <=> UDP + UMP (R00967). Catalysed by uridine kinase: udk.
- UMP <=> Uridine. GTP + Uridine <=> GDP + UMP (R00968, EC 2.7.1.48). Catalysed by uridine kinase: udk.
- UMP <=> Uridine. ITP + Uridine <=> IDP + UMP (R00970). Catalysed by uridine kinase: udk.
- UMP <=> Uridine. dGTP + Uridine <=> dGDP + UMP (R01880). Catalysed by uridine kinase: udk.
- UMP <=> Uridine. dTTP + Uridine <=> dTDP + UMP (R02097). Catalysed by uridine kinase: udk.
- UMP <=> Uridine. dCTP + Uridine <=> dCDP + UMP (R02327). Catalysed by uridine kinase: udk.
- UMP <=> Uridine. dUTP + Uridine <=> dUDP + UMP (R02332). Catalysed by uridine kinase: udk.
- Thiamin diphosphate <=> Thiamin monophosphate. Thiamin diphosphate + H2O <=> Thiamin monophosphate + Orthophosphate (R00615, EC 3.6.1.-). Catalysed by ribosome biogenesis GTPase / thiamine phosphate phosphatase: rsgA.
- Thiamin diphosphate <=> Thiamin triphosphate. Thiamin diphosphate + ADP <=> Thiamin triphosphate + AMP (R11319, EC 2.7.4.3). Catalysed by adenylate kinase: NX779_03870.
- Sucrose <=> D-Glucose + D-Fructose. Sucrose + H2O <=> D-Fructose + D-Glucose (R00801, EC 3.2.1.10). Catalysed by oligo-1,6-glucosidase: NX779_03690.
- Nicotinate D-ribonucleotide <=> Nicotinate. Nicotinate D-ribonucleotide + Diphosphate + ADP + Orthophosphate <=> Nicotinate + 5-Phospho-alpha-D-ribose 1-diphosphate + ATP + H2O + H+ (R01724, EC 6.3.4.21). Catalysed by nicotinate phosphoribosyltransferase: NX779_03600.
- Nicotinate <=> Nicotinamide. Nicotinamide + H2O <=> Nicotinate + Ammonia (R01268, EC 3.5.1.19). Catalysed by nicotinamidase/pyrazinamidase: NX779_04385.
- Nicotinate D-ribonucleoside <=> Nicotinate. Nicotinate D-ribonucleoside + Orthophosphate <=> Nicotinate + alpha-D-Ribose 1-phosphate + H+ (R02295, EC 2.4.2.1). Catalysed by purine-nucleoside phosphorylase: NX779_04115.
- NAD+ <=> NADP+. ATP + NAD+ <=> ADP + NADP+ (R00104, EC 2.7.1.23). Catalysed by NAD+ kinase: NX779_02510.
- dGDP <=> dGTP. dGTP + Pyruvate <=> dGDP + Phosphoenolpyruvate (R01858, EC 2.7.1.40). Catalysed by pyruvate kinase: pyk.
- dGDP <=> dGMP. ATP + dGMP <=> ADP + dGDP (R02090, EC 2.7.4.8). Catalysed by guanylate kinase: gmk.
- dCDP <=> dCMP. ATP + dCMP <=> ADP + dCDP (R01665, EC 2.7.4.25). Catalysed by CMP/dCMP kinase: cmk.
- Thymine <=> Thymidine. Thymidine + Orthophosphate <=> Thymine + 2-Deoxy-D-ribose 1-phosphate (R01570, EC 2.4.2.2). Catalysed by pyrimidine-nucleoside phosphorylase: NX779_03675, NX779_04100.
- Thymidine <=> dTMP. ATP + Thymidine <=> ADP + dTMP (R01567, EC 2.7.1.21). Catalysed by thymidine kinase: NX779_04255.
- Starch <=> Dextrin. Starch <=> Dextrin + Maltose (R02112, EC 3.2.1.133). Catalysed by cyclomaltodextrinase / maltogenic alpha-amylase / neopullulanase: NX779_03730, NX779_03750, NX779_03755, NX779_03760.
- Cyclomaltodextrin <=> Maltodextrin. Cyclomaltodextrin + H2O <=> Maltodextrin (R03122, EC 3.2.1.54). Catalysed by cyclomaltodextrinase / maltogenic alpha-amylase / neopullulanase: NX779_03730, NX779_03750, NX779_03755, NX779_03760.
- Maltodextrin <=> Maltose. Maltodextrin + H2O <=> Maltose (R11262, EC 3.2.1.133). Catalysed by cyclomaltodextrinase / maltogenic alpha-amylase / neopullulanase: NX779_03730, NX779_03750, NX779_03755, NX779_03760.
- Maltose <=> D-Glucose. Maltose + Orthophosphate <=> D-Glucose + beta-D-Glucose 1-phosphate (R01555, EC 2.4.1.8). Catalysed by maltose phosphorylase: NX779_03695.
- Tetrahydrobiopterin <=> 7,8-Dihydrobiopterin. Tetrahydrobiopterin + NADP+ <=> 7,8-Dihydrobiopterin + NADPH + H+ (R11765, EC 1.5.1.3). Catalysed by dihydrofolate reductase: NX779_03350.
- N-Acetylneuraminate <=> N-Acetyl-D-mannosamine. N-Acetylneuraminate <=> N-Acetyl-D-mannosamine + Pyruvate (R01811, EC 4.1.3.3). Catalysed by N-acetylneuraminate lyase: NX779_01515.
- Propanoate <=> Propanoyl phosphate. ATP + Propanoate <=> ADP + Propanoyl phosphate (R01353, EC 2.7.2.1). Catalysed by acetate kinase: NX779_02580.
- D-Tagatose 6-phosphate <=> D-Tagatose 1,6-bisphosphate. D-Tagatose 6-phosphate + ATP <=> D-Tagatose 1,6-bisphosphate + ADP (R03236, EC 2.7.1.11). Catalysed by 6-phosphofructokinase 1: pfkA.
- D-Tagatose 6-phosphate <=> D-Tagatose 1,6-bisphosphate. CTP + D-Tagatose 6-phosphate <=> CDP + D-Tagatose 1,6-bisphosphate (R03237, EC 2.7.1.11). Catalysed by 6-phosphofructokinase 1: pfkA.
- D-Tagatose 6-phosphate <=> D-Tagatose 1,6-bisphosphate. UTP + D-Tagatose 6-phosphate <=> UDP + D-Tagatose 1,6-bisphosphate (R03238, EC 2.7.1.11). Catalysed by 6-phosphofructokinase 1: pfkA.
- D-Tagatose 6-phosphate <=> D-Tagatose 1,6-bisphosphate. ITP + D-Tagatose 6-phosphate <=> IDP + D-Tagatose 1,6-bisphosphate (R03239, EC 2.7.1.11). Catalysed by 6-phosphofructokinase 1: pfkA.
- 3,4-Dihydroxymandelaldehyde <=> 3,4-Dihydroxyphenylethyleneglycol. 3,4-Dihydroxyphenylethyleneglycol + NAD+ <=> 3,4-Dihydroxymandelaldehyde + NADH + H+ (R04880, EC 1.1.1.1). Catalysed by alcohol dehydrogenase, propanol-preferring: adhP.
- 3'-Phosphoadenylyl sulfate <=> Adenylyl sulfate. 3'-Phosphoadenylyl sulfate + H2O <=> Adenylyl sulfate + Orthophosphate (R00508, EC 3.1.3.7). Catalysed by bifunctional oligoribonuclease and PAP phosphatase NrnA: NX779_01690, NX779_04260.
- sn-Glycerol 3-phosphate <=> Glycerone phosphate. sn-Glycerol 3-phosphate + NAD+ <=> Glycerone phosphate + NADH + H+ (R00842, EC 1.1.1.94). Catalysed by glycerol-3-phosphate dehydrogenase (NAD(P)+): NX779_02220.
- sn-Glycerol 3-phosphate <=> Glycerone phosphate. sn-Glycerol 3-phosphate + NADP+ <=> Glycerone phosphate + NADPH + H+ (R00844, EC 1.1.1.94). Catalysed by glycerol-3-phosphate dehydrogenase (NAD(P)+): NX779_02220.
- sn-Glycerol 3-phosphate <=> Glycerone phosphate. sn-Glycerol 3-phosphate + Oxygen <=> Glycerone phosphate + Hydrogen peroxide (R00846, EC 1.1.3.21). Catalysed by glycerol-3-phosphate oxidase: glpO (NX779_03360).
- sn-Glycerol 3-phosphate <=> Glycerol. ATP + Glycerol <=> ADP + sn-Glycerol 3-phosphate (R00847, EC 2.7.1.30). Catalysed by glycerol kinase: glpK (NX779_03365).
- sn-Glycerol 3-phosphate <=> 1-Acyl-sn-glycerol 3-phosphate. Acyl phosphate + sn-Glycerol 3-phosphate <=> 1-Acyl-sn-glycerol 3-phosphate + Orthophosphate (R12241, EC 2.3.1.275). Catalysed by acyl phosphate:glycerol-3-phosphate acyltransferase: plsY (NX779_01365).
- Diglucosyldiacylglycerol <=> Glycerophosphoglycoglycerolipid. Phosphatidylglycerol + Diglucosyldiacylglycerol <=> 1,2-Diacyl-sn-glycerol + Glycerophosphoglycoglycerolipid (R05081, EC 2.7.8.20). Catalysed by lipoteichoic acid synthase: NX779_00615.
- alpha-Kojibiosyldiacylglycerol <=> Glycerophosphoglycoglycerolipid. Phosphatidylglycerol + alpha-Kojibiosyldiacylglycerol <=> 1,2-Diacyl-sn-glycerol + Glycerophosphoglycoglycerolipid (R10849, EC 2.7.8.20). Catalysed by lipoteichoic acid synthase: NX779_00615.
- N-Acetyl-D-glucosamine 6-phosphate <=> D-Glucosamine 6-phosphate. N-Acetyl-D-glucosamine 6-phosphate + H2O <=> D-Glucosamine 6-phosphate + Acetate (R02059, EC 3.5.1.25). Catalysed by N-acetylglucosamine-6-phosphate deacetylase: nagA (NX779_01505).
- N-Acetyl-D-glucosamine 6-phosphate <=> N-Acetyl-D-mannosamine 6-phosphate (R02087, EC 5.1.3.9). Catalysed by N-acylglucosamine-6-phosphate 2-epimerase: NX779_02015.
- CDP-diacylglycerol <=> Phosphatidylglycerophosphate. CDP-diacylglycerol + sn-Glycerol 3-phosphate <=> CMP + Phosphatidylglycerophosphate (R01801, EC 2.7.8.5). Catalysed by CDP-diacylglycerol---glycerol-3-phosphate 3-phosphatidyltransferase: pgsA (NX779_04355).
- Cardiolipin <=> Phosphatidylglycerol. 2 Phosphatidylglycerol <=> Cardiolipin + Glycerol (R07390, EC 2.7.8.-). Catalysed by cardiolipin synthase A/B: cls (NX779_04210).
- D-Glucose 6-phosphate <=> D-Fructose 6-phosphate (R00771, EC 5.3.1.9). Catalysed by glucose-6-phosphate isomerase: NX779_03270.
- Cys-Gly <=> Glycine + L-Cysteine. Cys-Gly + H2O <=> L-Cysteine + Glycine (R00899, EC 3.4.11.1). Catalysed by leucyl aminopeptidase: NX779_00475.
- R-S-Cysteinylglycine <=> S-Substituted L-cysteine. R-S-Cysteinylglycine + H2O <=> S-Substituted L-cysteine + Glycine (R04951, EC 3.4.11.1). Catalysed by leucyl aminopeptidase: NX779_00475.
- ITP <=> IMP. ITP + H2O <=> IMP + Diphosphate (R00720, EC 3.6.1.66). Catalysed by XTP/dITP diphosphohydrolase: rdgB.
- Ethanol <=> Acetaldehyde. Ethanol + NAD+ <=> Acetaldehyde + NADH + H+ (R00754, EC 1.1.1.1). Catalysed by alcohol dehydrogenase, propanol-preferring: adhP.
- Deoxycytidine <=> dCMP. ATP + Deoxycytidine <=> ADP + dCMP (R01666, EC 2.7.1.74). Catalysed by deoxyadenosine/deoxycytidine kinase: NX779_01960.
- Nicotinamide-beta-riboside <=> Nicotinamide. Nicotinamide-beta-riboside + Orthophosphate <=> Nicotinamide + alpha-D-Ribose 1-phosphate (R02294, EC 2.4.2.1). Catalysed by purine-nucleoside phosphorylase: NX779_04115.
- Deoxycytidine <=> Deoxyuridine. Deoxycytidine + H2O <=> Deoxyuridine + Ammonia (R02485, EC 3.5.4.5). Catalysed by cytidine deaminase: cdd.
- Deoxyuridine <=> dUMP. ATP + Deoxyuridine <=> ADP + dUMP (R02099, EC 2.7.1.21). Catalysed by thymidine kinase: NX779_04255.
- Deoxyuridine <=> Uracil. Deoxyuridine + Orthophosphate <=> Uracil + 2-Deoxy-D-ribose 1-phosphate (R02484, EC 2.4.2.2, 2.4.2.1). Catalysed by pyrimidine-nucleoside phosphorylase: NX779_03675, NX779_04100; purine-nucleoside phosphorylase: NX779_04115.
- Mannitol <=> D-Mannitol 1-phosphate. Protein N(pi)-phospho-L-histidine + Mannitol <=> Protein histidine + D-Mannitol 1-phosphate (R02704, EC 2.7.1.197). Catalysed by mannitol PTS system EIICBA or EIICB component: NX779_01265.
- beta-D-Fructose 6-phosphate <=> alpha-D-Glucose 6-phosphate. alpha-D-Glucose 6-phosphate <=> beta-D-Fructose 6-phosphate (R02740, EC 5.3.1.9). Catalysed by glucose-6-phosphate isomerase: NX779_03270.
- 2-Deoxy-D-ribose 5-phosphate <=> D-Glyceraldehyde 3-phosphate. 2-Deoxy-D-ribose 5-phosphate <=> D-Glyceraldehyde 3-phosphate + Acetaldehyde (R01066, EC 4.1.2.4). Catalysed by deoxyribose-phosphate aldolase: deoC (NX779_04090).
- XTP <=> Xanthosine 5'-phosphate. XTP + H2O <=> Xanthosine 5'-phosphate + Diphosphate (R02720, EC 3.6.1.66). Catalysed by XTP/dITP diphosphohydrolase: rdgB.
- 3-Mercaptolactate <=> Mercaptopyruvate. 3-Mercaptolactate + NAD+ <=> Mercaptopyruvate + NADH + H+ (R03104, EC 1.1.1.27). Catalysed by L-lactate dehydrogenase: NX779_00380.
- 2',3'-Cyclic AMP <=> 3'-AMP. 2',3'-Cyclic AMP + H2O <=> 3'-AMP (R03537, EC 3.1.4.16). Catalysed by 2',3'-cyclic-nucleotide 2'-phosphodiesterase: NX779_03185.
- 2',3'-Cyclic UMP <=> 3'-UMP. 2',3'-Cyclic UMP + H2O <=> 3'-UMP (R03538, EC 3.1.4.16). Catalysed by 2',3'-cyclic-nucleotide 2'-phosphodiesterase: NX779_03185.
- D-Allose 6-phosphate <=> D-Allulose 6-phosphate (R09030, EC 5.3.1.6). Catalysed by ribose 5-phosphate isomerase B: rpiB.
- L-Selenocysteine <=> L-Alanine + Hydrogen selenide. L-Selenocysteine + Reduced acceptor <=> Hydrogen selenide + L-Alanine + Acceptor (R03599, EC 4.4.1.16). Catalysed by cysteine desulfurase / selenocysteine lyase: NX779_03255.
- Glutaminyl-tRNA <=> L-Glutamyl-tRNA(Gln). Glutaminyl-tRNA + L-Glutamate + Orthophosphate + ADP <=> L-Glutamyl-tRNA(Gln) + L-Glutamine + ATP + H2O (R03905, EC 6.3.5.7). Catalysed by aspartyl-tRNA(Asn)/glutamyl-tRNA(Gln) amidotransferase subunit B: gatB (NX779_00845).
- L-Glutamyl-tRNA(Gln) <=> L-Glutamate. ATP + L-Glutamate + tRNA(Gln) <=> AMP + Diphosphate + L-Glutamyl-tRNA(Gln) (R03651, EC 6.1.1.24). Catalysed by nondiscriminating glutamyl-tRNA synthetase: gltX.
- 2',3'-Cyclic CMP <=> 3'-CMP. 2',3'-Cyclic CMP + H2O <=> 3'-CMP (R03929, EC 3.1.4.16). Catalysed by 2',3'-cyclic-nucleotide 2'-phosphodiesterase: NX779_03185.
- L-Selenocystathionine <=> Selenohomocysteine. L-Selenocystathionine + H2O <=> Selenohomocysteine + Ammonia + Pyruvate (R04941, EC 4.4.1.13). Catalysed by cysteine-S-conjugate beta-lyase: NX779_04010.
- L-Selenomethionine <=> Selenomethionyl-tRNA(Met). ATP + L-Selenomethionine + tRNA(Met) <=> AMP + Diphosphate + Selenomethionyl-tRNA(Met) (R04773, EC 6.1.1.10). Catalysed by methionyl-tRNA synthetase: metG (NX779_00355).
- 2',3'-Cyclic GMP <=> Guanosine 3'-phosphate. 2',3'-Cyclic GMP + H2O <=> Guanosine 3'-phosphate (R05135, EC 3.1.4.16). Catalysed by 2',3'-cyclic-nucleotide 2'-phosphodiesterase: NX779_03185.
- trans-3-Chloroallyl aldehyde <=> trans-3-Chloro-2-propene-1-ol. trans-3-Chloro-2-propene-1-ol + NAD+ <=> trans-3-Chloroallyl aldehyde + NADH + H+ (R05233, EC 1.1.1.1). Catalysed by alcohol dehydrogenase, propanol-preferring: adhP.
- cis-3-Chloroallyl aldehyde <=> cis-3-Chloro-2-propene-1-ol. cis-3-Chloro-2-propene-1-ol + NAD+ <=> cis-3-Chloroallyl aldehyde + NADH + H+ (R05234, EC 1.1.1.1). Catalysed by alcohol dehydrogenase, propanol-preferring: adhP.
- Sorbitol 6-phosphate <=> D-Fructose 6-phosphate. Sorbitol 6-phosphate + NAD+ <=> D-Fructose 6-phosphate + NADH + H+ (R07133, EC 1.1.1.140). Catalysed by sorbitol-6-phosphate 2-dehydrogenase: srlD (NX779_01270).
- (R)-Lipoate <=> Lipoyl-AMP. ATP + (R)-Lipoate <=> Diphosphate + Lipoyl-AMP (R07770, EC 6.3.1.20). Catalysed by lipoate---protein ligase: NX779_02610, NX779_04075.
- (R)-Lipoate <=> Enzyme N6-(lipoyl)lysine. ATP + (R)-Lipoate + [Lipoyl-carrier protein]-L-lysine <=> Protein N6-(lipoyl)lysine + AMP + Diphosphate (R11143, EC 6.3.1.20). Catalysed by lipoate---protein ligase: NX779_02610, NX779_04075.
- Isomaltose <=> D-Glucose. Isomaltose + H2O <=> alpha-D-Glucose + D-Glucose (R01718, EC 3.2.1.10). Catalysed by oligo-1,6-glucosidase: NX779_03690.
- Acyl-[acyl-carrier protein] <=> Acyl phosphate. Acyl-[acyl-carrier protein] + Orthophosphate <=> Acyl phosphate + Acyl-carrier protein (R12240, EC 2.3.1.274). Catalysed by phosphate acyltransferase: plsX (NX779_02940).
- (R)-Lipoate <=> Lipoylprotein. ATP + (R)-Lipoate + Glycine cleavage system H <=> Lipoylprotein + AMP + Diphosphate (R12433, EC 6.3.1.20). Catalysed by lipoate---protein ligase: NX779_02610, NX779_04075.
- Dihydrolipoate <=> Dihydrolipoyl-AMP. ATP + Dihydrolipoate <=> Dihydrolipoyl-AMP + Diphosphate (R12434). Catalysed by lipoate---protein ligase: NX779_02610, NX779_04075.

## Other genes on the map
- atpF (NX779_00640): F0F1 ATP synthase subunit [K02109]
- atpE (NX779_00635): ATP synthase F0 subunit [K02110]
- atpA (NX779_00650): F0F1 ATP synthase subunit alpha [K02111; EC 7.1.2.2, 7.2.2.1]
- NX779_03520: ATP F0F1 synthase subunit alpha [K02111; EC 7.1.2.2, 7.2.2.1]
- atpD (NX779_00660): F0F1 ATP synthase subunit beta [K02112; EC 7.1.2.2, 7.2.2.1]
- NX779_03515: F0F1 ATP synthase subunit beta [K02112; EC 7.1.2.2, 7.2.2.1]
- NX779_00645: F0F1 ATP synthase subunit delta [K02113]
- NX779_00665: F0F1 ATP synthase subunit epsilon [K02114]
- atpG (NX779_00655): ATP synthase F1 subunit gamma [K02115]
- nagB (NX779_02025): glucosamine-6-phosphate deaminase [K02564; EC 3.5.99.6]

## Modules complete in this genome
- Glycolysis, core module involving three-carbon compounds (M00002)
- PRPP biosynthesis, ribose-5P => PRPP (M00005)
- F-type ATPase, prokaryotes and chloroplasts (M00157)
- Phosphate acetyltransferase-acetate kinase pathway, acetyl-CoA => acetate (M00579)
- Pyruvate oxidation, pyruvate => acetyl-CoA (M00307)
